# Phosphatidylcholine Biosynthesis PC(20:3(5Z,8Z,11Z)/24:0) (SMP0080772, PW081788)

Organism: Bos taurus
Category: Metabolic
Propagated by homology from PW015548

## Summary
Phosphatidylcholines (PC) are a class of phospholipids that incorporate a phosphocholine headgroup into a diacylglycerol backbone. They are the most abundant phospholipid in eukaryotic cell membranes and has both structural and signalling roles. In eukaryotes, there exist two phosphatidylcholine biosynthesis pathways: the Kennedy pathway and the methylation pathway. The Kennedy pathway begins with the direct phosphorylation of free choline into phosphocholine followed by conversion into CDP-choline and subsequently phosphatidylcholine. It is the major synthesis route in animals. The methylation pathway involves the 3 successive methylations of phosphatidylethanolamine to form phosphatidylcholine. The first reaction of the Kennedy pathway involves the cytosol-localized enzyme choline/ethanolamine kinase catalyzing the conversion of choline into phosphocholine. Second, choline-phosphate cytidylyltransferase, localized to the endoplasmic reticulum membrane, catalyzes the conversion of phosphocholine to CDP-choline. Last, choline/ethanolaminephosphotransferase catalyzes phosphatidylcholine biosynthesis from CDP-choline. It requires either magnesium or manganese ions as cofactors. A parallel Kennedy pathway forms phosphatidylethanolamine from ethanolamine - the only difference being a different enzyme, ethanolamine-phosphate cytidylyltransferase, catalyzing the second step. Phosphatidylethanolamine is also synthesized from phosphatidylserine in the mitochondrial membrane by phosphatidylserine decarboxylase. Phosphatidylethanolamine funnels into the methylation pathway in which phosphatidylethanolamine N-methyltransferase (PEMT) then catalyzes three sequential N-methylation steps to convert phosphatidylethanolamine to phosphatidylcholine. PEMT uses S-adenosyl-L-methionine as a methyl donor.

## Proteins
Phosphatidylethanolamine N-methyltransferase (PEMT, Q7YRH6); Phosphatidylserine decarboxylase proenzyme, mitochondrial (PISD, Q58DH2); Ethanolamine-phosphate cytidylyltransferase (PCYT2, Q5EA75); Choline kinase alpha (CHKA, F1MI39); Ethanolaminephosphotransferase 1 (SELENOI, Q17QM4)

## Metabolites
Adenosine diphosphate; Adenosine triphosphate; CDP-Choline; CDP-Ethanolamine; Carbon dioxide; Choline; Cytidine monophosphate; Cytidine triphosphate; DG(20:3(5Z,8Z,11Z)/24:0/0:0); Ethanolamine; Hydrogen Ion; O-Phosphoethanolamine; PC(20:3(5Z,8Z,11Z)/24:0); PE(20:3(5Z,8Z,11Z)/24:0); PE-NMe(20:3(5Z,8Z,11Z)/24:0); PE-NMe2(20:3(5Z,8Z,11Z)/24:0); PS(20:3(5Z,8Z,11Z)/24:0); Phosphorylcholine; Pyrophosphate; S-Adenosylhomocysteine; S-Adenosylmethionine

## Reactions and transport
1. PS(20:3(5Z,8Z,11Z)/24:0) => Carbon dioxide + PE(20:3(5Z,8Z,11Z)/24:0); catalysed by Phosphatidylserine decarboxylase proenzyme, mitochondrial (PISD)
2. Transport: PE(20:3(5Z,8Z,11Z)/24:0) [Endoplasmic Reticulum Membrane] => PE(20:3(5Z,8Z,11Z)/24:0) [Mitochondrial membrane]
3. Transport: PE(20:3(5Z,8Z,11Z)/24:0) [Mitochondrial Inner Membrane] => PE(20:3(5Z,8Z,11Z)/24:0) [Mitochondrial membrane]
4. S-Adenosylmethionine + PE(20:3(5Z,8Z,11Z)/24:0) => S-Adenosylhomocysteine + PE-NMe(20:3(5Z,8Z,11Z)/24:0); catalysed by Phosphatidylethanolamine N-methyltransferase (PEMT)
5. PE-NMe(20:3(5Z,8Z,11Z)/24:0) + S-Adenosylmethionine => S-Adenosylhomocysteine + PE-NMe2(20:3(5Z,8Z,11Z)/24:0); catalysed by Phosphatidylethanolamine N-methyltransferase (PEMT); EC 2.1.1.71
6. PE-NMe2(20:3(5Z,8Z,11Z)/24:0) + S-Adenosylmethionine => S-Adenosylhomocysteine + PC(20:3(5Z,8Z,11Z)/24:0); catalysed by Phosphatidylethanolamine N-methyltransferase (PEMT); EC 2.1.1.71
7. Transport: PC(20:3(5Z,8Z,11Z)/24:0) [Endoplasmic Reticulum Membrane] => PC(20:3(5Z,8Z,11Z)/24:0) [Mitochondrial membrane]
8. Ethanolamine + Adenosine triphosphate => Adenosine diphosphate + Hydrogen Ion + O-Phosphoethanolamine; catalysed by Choline kinase alpha (CHKA); EC 2.7.1.82
9. Cytidine triphosphate + O-Phosphoethanolamine => CDP-Ethanolamine + Pyrophosphate; catalysed by Ethanolamine-phosphate cytidylyltransferase (PCYT2); EC 2.7.7.14
10. CDP-Ethanolamine + DG(20:3(5Z,8Z,11Z)/24:0/0:0) => Cytidine monophosphate + PE(20:3(5Z,8Z,11Z)/24:0); catalysed by Ethanolaminephosphotransferase 1 (SELENOI)
11. Choline + Adenosine triphosphate => Adenosine diphosphate + Phosphorylcholine; catalysed by Choline kinase alpha (CHKA)
12. Cytidine triphosphate + Phosphorylcholine => CDP-Choline + Pyrophosphate; catalysed by Ethanolamine-phosphate cytidylyltransferase (PCYT2); EC 2.7.7.15
13. DG(20:3(5Z,8Z,11Z)/24:0/0:0) + CDP-Choline => Cytidine monophosphate + Hydrogen Ion + PC(20:3(5Z,8Z,11Z)/24:0); catalysed by Ethanolaminephosphotransferase 1 (SELENOI)